Cardiolipin Biosynthesis CL(20:4(5Z,8Z,11Z,14Z)/18:2(9Z,12Z)/22:6(4Z,7Z,10Z,13Z,16Z,19Z)/18:4(6Z,9Z,12Z,15Z)) (SMP0325047)

Organism: Mus musculus
Category: Metabolite Pathway / Metabolic

Description
Cardiolipin (CL) is an important component of the inner mitochondrial membrane where it constitutes about 20% of the total lipid composition. It is essential for the optimal function of numerous enzymes that are involved in mitochondrial energy metabolism (Wikipedia). Cardiolipin biosynthesis occurs mainly in the mitochondria, but there also exists an alternative synthesis route for CDP-diacylglycerol that takes place in the endoplasmic reticulum. This second route may supplement this pathway. All membrane-localized enzymes are coloured dark green in the image. First, dihydroxyacetone phosphate (or glycerone phosphate) from glycolysis is used by the cytosolic enzyme glycerol-3-phosphate dehydrogenase [NAD(+)] to synthesize sn-glycerol 3-phosphate. Second, the mitochondrial outer membrane enzyme glycerol-3-phosphate acyltransferase esterifies an acyl-group to the sn-1 position of sn-glycerol 3-phosphate to form 1-acyl-sn-glycerol 3-phosphate (lysophosphatidic acid or LPA). Third, the enzyme 1-acyl-sn-glycerol-3-phosphate acyltransferase converts LPA into phosphatidic acid (PA or 1,2-diacyl-sn-glycerol 3-phosphate) by esterifying an acyl-group to the sn-2 position of the glycerol backbone. PA is then transferred to the inner mitochondrial membrane to continue cardiolipin synthesis. Fourth, magnesium-dependent phosphatidate cytidylyltransferase catalyzes the conversion of PA into CDP-diacylglycerol. Fifth, CDP-diacylglycerol--glycerol-3-phosphate 3-phosphatidyltransferase synthesizes phosphatidylglycerophosphate (PGP). Sixth, phosphatidylglycerophosphatase and protein-tyrosine phosphatase dephosphorylates PGP to form phosphatidylglycerol (PG). Last, cardiolipin synthase catalyzes the synthesis of cardiolipin by transferring a phosphatidyl group from a second CDP-diacylglycerol to PG. It requires a divalent metal cation cofactor.

References
PMID 3027100, PMID 3755721, PMID 3015943, PMID 1721057, PMID 16682971, PMID 16141072